E. coli iJR904 (bioasp/meneco-pp), a genome-scale metabolic model of an organism or community that the file does not name: subsystems with one or two reactions
The model file names no subsystems; reactions are grouped by the subsystem or pathway that their identifiers have in BiGG, VMH, KEGG or MetaCyc, so a group may be only a fragment of its pathway.

1. Trans-aconitate methyltransferase, EC 2.1.1.144
   acon-T + S-Adenosyl-L-methionine → E-3-carboxy-2-pentenedioate 6-methyl ester + S-Adenosyl-L-homocysteine  (cytosol)
Subsystem: Alternate Carbon

1. ATP maintenance requirement, EC 3.6.1.15, 3.6.1.3, 3.6.1.5
   ATP C10H12N5O13P3 + H2O → ADP C10H12N5O10P2 + H+ + Phosphate  (cytosol)
Subsystem: Biomass and maintenance functions

1. Betaine-aldehyde dehydrogenase, EC 1.2.1.8
   Betaine aldehyde + H2O + NADP+ → 2 H+ + NADPH + Glycine betaine  (cytosol)
Subsystem: Alternate Carbon and Nitrogen source, Amines and Polyamines Metabolism

1. Cyanide sulfurtransferase, EC 2.8.1.1
   Hydrogen cyanide + Thiosulfate → Sulfite + Thiocyanate + H+  (cytosol)
Subsystem: Sulfite metabolism

1. HCO3 equilibration reaction, EC 4.2.1.1
   CO2 + H2O ⇌ H+ + Bicarbonate  (cytosol)
Subsystem: Butanoate metabolism

1. ICHORSi
   Chorismate → Isochorismate  (cytosol)
Subsystem: Ubiquinone and other terpenoid-quinone biosynthesis

1. PPK2r
   ATP C10H12N5O13P3 + Diphosphate ⇌ ADP C10H12N5O10P2 + Inorganic triphosphate  (cytosol)
Subsystem: Respiration

1. Selenophosphate synthase, EC 2.7.9.3
   ATP C10H12N5O13P3 + H2O + Selenide → Selenophosphate + Phosphate + AMP C10H12N5O7P  (cytosol)
Subsystem: Selenoamino acid metabolism

1. Superoxide dismutase, EC 1.15.1.1
   2 H+ + 2 Superoxide anion → Hydrogen peroxide + O2  (cytosol)
Subsystem: ROS Detoxification

1. SULRi
   5 H+ + 3 NADPH + Sulfite → Hydrogen sulfide + 3 NADP+ + 3 H2O  (cytosol)
Subsystem: Sulfur metabolism

1. Hydrogen peroxide reductase (thioredoxin), EC 1.11.1.15, 1.11.1.16
   Hydrogen peroxide + Reduced thioredoxin → 2 H2O + Oxidized thioredoxin  (cytosol)
Subsystem: Cofactor and Prosthetic Group Metabolism

1. THMDt2rpp
   H+ [periplasm] + Thymidine C10H14N2O5 [periplasm] ⇌ Thymidine C10H14N2O5 [cytosol] + H+ [cytosol]
2. URAt2rpp
   H+ [periplasm] + Uracil [periplasm] ⇌ H+ [cytosol] + Uracil [cytosol]
Subsystem: Transport, periplasmatic

1. THRAi
   thr-L → Acetaldehyde + Glycine  (cytosol)
Subsystem: Glycine, serine, alanine, and threonine metabolism

1. Uricase, EC 1.7.3.3
   2 H2O + O2 + Urate C5H4N4O3 → CO2 + Hydrogen peroxide + Allantoin  (cytosol)
Subsystem: Nucleotides and nucleic acids